Glycolysis / Gluconeogenesis in Phocaeicola coprocola DSM 17136
Subsystem of 470145.6 (emmamglass/ProbioticsAndWomensHealth), a genome-scale metabolic model of Phocaeicola coprocola DSM 17136. It holds 23 reactions and 41 genes.
The model file names no subsystems; reactions are grouped by the subsystem or pathway that their identifiers have in BiGG, VMH, KEGG or MetaCyc, so a group may be only a fragment of its pathway.
Identifiers like bsa:Bacsa_0861 are KEGG genes, often of other species, which seem to stand in for this genome's matching genes.

reaction | equation | compartment | EC | gene rule | PMID
Phosphoglucomutase | Glucose-1-phosphate <=> D-glucose-6-phosphate | cytosol | 5.4.2.2, 5.4.2.5 | bsa:Bacsa_0861 or salx:SALLE_v1c03860 | -
Glucose-6-Phosphate Isomerase | D-glucose-6-phosphate <=> beta-D-Glucose 6-phosphate | cytosol | 5.1.3.15, 5.3.1.9 | bsa:Bacsa_0190 | -
Glucokinase | beta-D-Glucose + ATP <=> beta-D-Glucose 6-phosphate + ADP + H+ | cytosol | 2.7.1.1, 2.7.1.2 | bun:Bun01g_36910 or cazo:G3A45_06055 or myl:C3E77_01360 or acit:HPK19_01330 or bsa:Bacsa_3062 | -
Glucose-6-Phosphate Isomerase | beta-D-Glucose 6-phosphate <=> D-fructose-6-phosphate | cytosol | 5.3.1.9 | bsa:Bacsa_0190 | -
2-Phospho-D-glycerate 2,3-phosphomutase | 3-Phosphoglycerate <=> 2-Phospho-D-glycerate | cytosol | 5.4.2.1, 5.4.2.11, 5.4.2.12 | bsa:Bacsa_1379 or buy:D8S85_10815 or bsa:Bacsa_1606 | -
14-3-2-protein | 2-Phospho-D-glycerate <=> H2O + Phosphoenolpyruvate | cytosol | 4.2.1.11 | bsa:Bacsa_2268 | -
ATP:pyruvate 2-O-phosphotransferase | ADP + Phosphoenolpyruvate + H+ <=> ATP + Pyruvate | cytosol | 2.7.1.40 | bsa:Bacsa_2452 | -
pyruvate synthase | CoA + Pyruvate + 2 Oxidizedferredoxin <=> CO2 + Acetyl-CoA + H+ + 2 Reducedferredoxin | cytosol | 1.2.7.-, 1.2.7.1 | bsa:Bacsa_2500 or bsa:Bacsa_0132 or bsa:Bacsa_0130 or bsa:Bacsa_0172 or bsa:Bacsa_2501 | -
pyruvate dehydrogenase E1 component alpha subunit | Pyruvate + TPP + H+ => CO2 + 2-Hydroxyethyl-ThPP | cytosol | 1.2.4.1, 2.2.1.6, 4.1.1.1 | bsa:Bacsa_0837 or bsa:Bacsa_0838 | -
ATP:oxaloacetate carboxy-lyase (transphosphorylating) | ATP + Oxaloacetate <=> ADP + CO2 + Phosphoenolpyruvate | cytosol | 4.1.1.49 | bxy:BXY_19220 | -
Acetyl-Coa Synthetase | ATP + CoA + Acetate => PPi + AMP + Acetyl-CoA + H+ | cytosol | 6.2.1.1 | bsa:Bacsa_1885 or rch:RUM_09930 | -
3-PGK | ATP + 3-Phosphoglycerate <=> ADP + 1,3-Bisphospho-D-glycerate | cytosol | 2.7.2.3 | bvu:BVU_2206 | -
3-phosphoglyceraldehyde dehydrogenase | NAD + Phosphate + Glyceraldehyde3-phosphate <=> 1,3-Bisphospho-D-glycerate + NADH + H+ | cytosol | 1.2.1.12, 1.2.1.59 | bvu:BVU_3585 | -
Aldose 1-epimerase | D-Glucose <=> beta-D-Glucose | cytosol | 5.1.3.3 | bdo:EL88_03730 or poc:NCTC13071_00871 or bsa:Bacsa_0918 or bsa:Bacsa_3632 or synp:Syn7502_02178 | -
Alpha-D-Glucose-1-Phosphate Phosphohydrolase | H2O + Glucose-1-phosphate => Phosphate + ALPHA-D-GLUCOSE | cytosol | 3.1.3.10 | bvu:BVU_1301 | -
ATP:alpha-D-glucose 6-phosphotransferase | ATP + ALPHA-D-GLUCOSE <=> ADP + 6-O-phosphonato-alpha-D-glucopyranose + H+ | cytosol | 2.7.1.1, 2.7.1.2 | bun:Bun01g_36910 or cazo:G3A45_06055 or myl:C3E77_01360 or acit:HPK19_01330 or bsa:Bacsa_3062 | -
RXN-6182 | 6-O-phosphonato-alpha-D-glucopyranose <=> 6-O-phosphonato-beta-D-fructofuranose | cytosol | 5.3.1.9 | bsa:Bacsa_0190 | -
6-phosphofructokinase | ATP + 6-O-phosphonato-beta-D-fructofuranose <=> 1,6-di-O-phosphonato-beta-D-fructofuranose + ADP + H+ | cytosol | 2.7.1.11 | bsa:Bacsa_3339 or bsa:Bacsa_3294 or bvu:BVU_1040 | -
D-fructose 1,6-diphosphatase | H2O + 1,6-di-O-phosphonato-beta-D-fructofuranose <=> Phosphate + 6-O-phosphonato-beta-D-fructofuranose | cytosol | 3.1.3.11 | bsa:Bacsa_0688 | -
1,6-Diphosphofructose aldolase | 1,6-di-O-phosphonato-beta-D-fructofuranose <=> Glycerone-phosphate + Glyceraldehyde3-phosphate | cytosol | 4.1.2.13 | bsa:Bacsa_1888 | -
Triosephosphate Isomerase | Glyceraldehyde3-phosphate <=> Glycerone-phosphate | cytosol | 5.3.1.1 | peo:AS203_08950 or bsa:Bacsa_2490 | -
Enzyme N6-(Dihydrolipoyl)Lysine:Nad+ Oxidoreductase; Dihydrolipoyl Dehydrogenase | Dihydrolipoamide-E + NAD <=> Enzyme N6-(lipoyl)lysine + NADH + H+ | cytosol | 1.8.1.4 | bdo:EL88_24795 | -
ALCOHOL-DEHYDROG-RXN | Ethanol + NAD <=> NADH + H+ + Acetaldehyde | cytosol | 1.1.1.1, 1.1.1.71 | bfr:BF1290 or bvu:BVU_0760 | -